EMBL GEMs Hydrotalea flava: NAD Metabolism
Organism: Hydrotalea flava
3 reactions and 1 gene.
The model file names no subsystems; reactions are grouped by the subsystem or pathway that their identifiers have in BiGG, VMH, KEGG or MetaCyc, so a group may be only a fragment of its pathway.

- H2O + NMN => Phosphate + N Ribosylnicotinamide C11H15N2O5 in the cytosol. Nicotinamide ribonucleotide phosphohydrolase (EC 3.1.3.5), encoded by WP_081298638.1.
- ATP + Nicotinate D-ribonucleoside => ADP + H+ + Nicotinate D-ribonucleotide in the cytosol. Nicotinate D-ribonucleotide synthase (ATP) (EC 2.7.1.173), encoded by WP_081298638.1.
- H2O + Nicotinate D-ribonucleotide => Phosphate + Nicotinate D-ribonucleoside in the cytosol. 5'-nucleotidase (EC 3.1.3.5), no gene assigned.